One subsystem of The Consensus Genome-Scale Metabolic Model of Yeast (hongzhonglu/digital_cell_course), a genome-scale metabolic model of Saccharomyces cerevisiae S288C: 8 reactions and 5 genes.

1. aldehyde dehydrogenase (tryptophol, NAD), EC 1.1.1.-, 1.1.1.1, 1.1.1.284
   H+ + indol-3-ylacetaldehyde + NADH → NAD + tryptophol  (cytoplasm)
   Genes: ADH5 or SFA1 or ADH1
   Evidence: PMID 12702265

2. tyrosine transaminase, EC 2.6.1.39, 2.6.1.57
   3-(4-hydroxyphenyl)pyruvate + L-glutamate ⇌ 2-oxoglutarate + L-tyrosine  (cytoplasm)
   Genes: ARO8
   Evidence: PMID 9491082, 9491083

3. tyrosine transaminase, EC 2.6.1.1
   3-(4-hydroxyphenyl)pyruvate + L-glutamate → 2-oxoglutarate + L-tyrosine  (peroxisome)
   Genes: AAT2

4. acid phosphatase / phosphotransferase
   H2O + O(4)-phospho-L-tyrosine → L-tyrosine + phosphate  (cytoplasm)
   Note: added after the Biolog update (PR #149); rhea:30863;O(4)-phospho-L-tyrosine_P Source

5. 4-Hydroxyphenylpyruvate:oxygen oxidoreductase (hydroxylating,decarboxylating), EC 1.13.11.27
   3-(4-hydroxyphenyl)pyruvate + oxygen → carbon dioxide + homogentisate  (cytoplasm)
   Note: added after the Biolog update (PR #149); rhea:16189;L-tyrosine_N Source

6. Homogentisate:oxygen 1,2-oxidoreductase (decyclizing), EC 1.13.11.5
   oxygen + homogentisate → H+ + 4-maleylacetoacetate  (cytoplasm)
   Note: added after the Biolog update (PR #149); rhea:15449;L-tyrosine_N Source

7. 4-Maleylacetoacetate cis-trans-isomerase, EC 5.2.1.2
   4-maleylacetoacetate → 4-fumarylacetoacetate  (cytoplasm)
   Note: added after the Biolog update (PR #149); rhea:14817;L-tyrosine_N Source

8. 4-fumarylacetoacetate fumarylhydrolase, EC 3.7.1.2
   H2O + 4-fumarylacetoacetate → fumarate + H+ + acetoacetate  (cytoplasm)
   Note: added after the Biolog update (PR #149); rhea:10244;L-tyrosine_N Source

Subsystem: Tyrosine metabolism